bin_41 (hariszaf/microbetag): Redox Metabolism
Organism: an organism or community that the file does not name
5 reactions and 7 genes.
The model file names no subsystems; reactions are grouped by the subsystem or pathway that their identifiers have in BiGG, VMH, KEGG or MetaCyc, so a group may be only a fragment of its pathway.

- Formaldehyde + H2O + NAD+ => Formate + 2 H+ + NADH in the cytosol. Aldehyde dehydrogenase  formaldehyde  NAD (EC 1.2.1.46), encoded by bin_41_peg_1332 or bin_41_peg_958.
- 2 H+ [cytosol] + Menaquinol 8 [cytosol] + 0.5 O2 [cytosol] => H2O [cytosol] + 2 H+ [extracellular space] + Menaquinone 8 [cytosol]. CYTBD2, encoded by bin_41_peg_2625.
- Ethanolamine + Reduced FMN + O2 => Acetaldehyde + FMN C17H19N4O9P + Nitrite + 6 H+ in the cytosol. Nitronate Monooxygenase, encoded by bin_41_peg_1782.
- Carboxymycobactin T (R=8 carbon, final carbon is carboxyl group) [cytosol] + Iron (Fe3+) [extracellular space] => Iron(III) chelated carboxymycobactin T (R=8 carbon, final carbon is carboxyl group) [cytosol]. CMCBTFL, encoded by bin_41_peg_3668 and bin_41_peg_489 and bin_41_peg_6712.
- Iron(III) chelated carboxymycobactin T (R=8 carbon, final carbon is carboxyl group) => Carboxymycobactin T (R=8 carbon, final carbon is carboxyl group) + Iron (Fe3+) + H+ in the cytosol. CMCBTFU, encoded by bin_41_peg_3668 and bin_41_peg_489 and bin_41_peg_6712.

Genes: bin_41_peg_1332, bin_41_peg_958, bin_41_peg_3668, bin_41_peg_489, bin_41_peg_6712, bin_41_peg_2625, bin_41_peg_1782